One subsystem of Achromobacter xylosoxidans EHD_G1410 (cristalzucsd/Achromobacter_xylosoxidans), a genome-scale metabolic model of Achromobacter xylosoxidans: 8 reactions and 19 genes.
The model file names no subsystems; reactions are grouped by the subsystem or pathway that their identifiers have in BiGG, VMH, KEGG or MetaCyc, so a group may be only a fragment of its pathway.

reaction | equation | compartment | EC | gene rule | PMID
Glycolaldehyde dehydrogenase | NAD+ + H2O + Glycolaldehyde -> 2 H+ + Glycolate + NADH | cytoplasm | 1.2.1.21 | fig|222.366.peg.3201 or fig|222.366.peg.2291 or fig|222.366.peg.2291 or fig|222.366.peg.2291 or fig|222.366.peg.1742 or fig|222.366.peg.3454 or fig|222.366.peg.355 or fig|222.366.peg.1179 | -
Formyltetrahydrofolate deformylase | 10-Formyltetrahydrofolate + H2O -> H+ + 5,6,7,8-Tetrahydrofolate + Formate | cytoplasm | 3.5.1.10 | fig|222.366.peg.5001 | -
Glycine Cleavage System | NAD+ + 5,6,7,8-Tetrahydrofolate + Glycine -> Ammonium + 5,10-Methylenetetrahydrofolate + NADH + CO2 | cytoplasm | 1.4.4.2, 1.8.1.4, 2.1.2.10 | (fig|222.366.peg.3862 and fig|222.366.peg.2065 and fig|222.366.peg.2118 and fig|222.366.peg.2465 and fig|222.366.peg.498) or (fig|222.366.peg.248 and fig|222.366.peg.246 and fig|222.366.peg.247) | -
Methylenetetrahydrofolate dehydrogenase (NADP) | NADP+ + 5,10-Methylenetetrahydrofolate <-> 5,10-Methenyltetrahydrofolate + NADPH | cytoplasm | 1.5.1.5 | fig|222.366.peg.2113 | -
Methenyltetrahydrofolate cyclohydrolase | H2O + 5,10-Methenyltetrahydrofolate <-> 10-Formyltetrahydrofolate + H+ | cytoplasm | 3.5.4.9, 1.5.1.15 | fig|222.366.peg.2113 | -
Tetrahydrofolate aminomethyltransferase | H2O + 5,10-Methenyltetrahydrofolate -> H+ + 5-Formyltetrahydrofolate | cytoplasm | 2.1.2.10 | fig|222.366.peg.248 | -
Aminomethyltransferase | H+ + 5-Formyltetrahydrofolate -> H2O + 5,10-Methenyltetrahydrofolate | cytoplasm | 2.1.2.10 | fig|222.366.peg.248 or fig|222.366.peg.4480 | -
5,10-methylenetetrahydrofolate reductase (NADH) | 2 H+ + 5,10-Methylenetetrahydrofolate + NADH -> 5-Methyltetrahydrofolate + NAD+ | cytoplasm | 1.5.1.20 | fig|222.366.peg.2205 or fig|222.366.peg.4486 | -

Subsystem: Folate Metabolism